# Phospholipid Biosynthesis CL(14:0/16:1(9Z)/18:1(9Z)/14:0) (SMP0593291)

Organism: Escherichia coli DORA_B_14
Category: Metabolite Pathway / Metabolic

## Description
Phospholipids are membrane components in E. coli. The major phospholipids of E. coli are phosphatidylethanolamine, phosphatidylglycerol, and cardiolipin. All phospholipids contain sn-glycerol-3-phosphate esterified with fatty acids at the sn-1 and sn-2 positions. The reaction starts from a glycerone phosphate (dihydroxyacetone phosphate) produced in glycolysis. The glycerone phosphate is transformed into an sn-glycerol 3-phosphate (glycerol 3 phosphate) by NADPH-driven glycerol-3-phosphate dehydrogenase. sn-Glycerol 3-phosphate is transformed to a 1-acyl-sn-glycerol 3-phosphate (lysophosphatidic acid). This can be achieved by an sn-glycerol-3-phosphate acyltransferase that interacts either with a long-chain acyl-CoA or with an acyl-[acp]. The 1-acyl-sn-glycerol 3-phosphate is transformed into a 1,2-diacyl-sn-glycerol 3-phosphate (phosphatidic acid) through a 1-acylglycerol-3-phosphate O-acyltransferase. This compound is then converted into a CPD-diacylglycerol through a CTP phosphatidate cytididyltransferase. CPD-diacylglycerol can be transformed either into an L-1-phosphatidylserine or an L-1-phosphatidylglycerol-phosphate through a phosphatidylserine synthase or a phosphatidylglycerophosphate synthase, respectively. The L-1-phosphatidylserine transforms into L-1-phosphatidylethanolamine through a phosphatidylserine decarboxylase. On the other hand, L-1-phosphatidylglycerol-phosphate gets transformed into an L-1-phosphatidyl-glycerol through a phosphatidylglycerophosphatase. These 2 products combine to produce a cardiolipin and an ethanolamine. The L-1 phosphatidyl-glycerol can also interact with cardiolipin synthase resulting in a glycerol and a cardiolipin.

## References
PMID 8041620, PMID 9278503, PMID 16738553, PMID 10074094, PMID 6251087, PMID 6997313, PMID 1557036, PMID 2995358, PMID 2002065, PMID 9205837, PMID 3042771, PMID 7610040, PMID 3003065, PMID 8195097, PMID 9097040, PMID 2846511, PMID 8940025